D-galactose degradation I (Leloir pathway) in Hyphomicrobium nitrativorans
Subsystem of Hyphomicrobium-nitrativorans (paromita98/RECONSTRUCTION-OF-GENOME-SCALE-METABOLIC-MODEL), a genome-scale metabolic model of Hyphomicrobium nitrativorans. It holds 10 reactions and 1 gene.

1. UDPglucose 4-epimerase, EC 5.1.3.2
   UDP-glucose <-> UDP-galactose  (cytosol)
   Genes: NC_022997_1_3033087_3034052

2. UDP-N-acetyl-D-glucosamine 4-epimerase, EC 5.1.3.2
   UDP-N-acetylglucosamine <-> UDP-N-acetyl-D-galactosamine  (cytosol)
   Genes: NC_022997_1_3033087_3034052

3. alpha-D-Glucose 1-phosphate 1,6-phosphomutase, EC 5.4.2.2, 2.7.5.1
   Glucose-1-phosphate <-> D-glucose-6-phosphate  (cytosol)

4. D-Ribose 1,5-phosphomutase, EC 5.4.2.2, 2.7.5.1
   Ribose 1-phosphate <-> ribose-5-phosphate  (cytosol)

5. D-glucose 1-epimerase, EC 5.1.3.3
   D-Glucose <-> beta-D-Glucose  (cytosol)

6. dTDPglucose 4-epimerase, EC 5.1.3.2
   dTDPglucose <-> dTDP-galactose  (cytosol)
   Genes: NC_022997_1_3033087_3034052

7. alpha-D-Hexose 1-phosphate 1,6-phosphomutase, EC 5.4.2.2, 2.7.5.1
   alpha-D-Hexose 1-phosphate <-> alpha-D-Hexose 6-phosphate  (cytosol)

8. aldose-1-epimerase, EC 5.1.3.3
   beta D-Galactose <-> Galactose  (cytosol)

9. alpha-D-glucose 1,6-phosphomutase, EC 5.4.2.2, 2.7.5.1
   Glucose-1-phosphate <-> beta-D-Glucose 6-phosphate  (cytosol)

10. D-Ribose 1,5-phosphomutase, EC 5.4.2.2, 2.7.5.1
   Ribose 1-phosphate <-> alpha-D-Ribose 5-phosphate  (cytosol)